One subsystem of 483.52 (emmamglass/Bacterial_Pathogens_GENRE_Database), a genome-scale metabolic model of Neisseria cinerea: 4 reactions and 3 genes.
The model file names no subsystems; reactions are grouped by the subsystem or pathway that their identifiers have in BiGG, VMH, KEGG or MetaCyc, so a group may be only a fragment of its pathway.
Gene identifiers with a prefix, such as ncz:NCTC10294_00972, appear to be sequence matches in KEGG and can belong to other species.

- 5-Oxopentanoate + H2O + NAD <=> Glutarate + NADH + 2 H+ in the cytosol. glutarate-semialdehyde:NAD+ oxidoreductase (EC 1.2.1.20), encoded by ncz:NCTC10294_00972.
- 2-Oxoadipate + Lipoamide <=> S-Glutaryldihydrolipoamide-E + CO2 in the cytosol. 2-Oxoglutarate Dehydrogenase E1 Component, Putative / Oxoglutarate Decarboxylase, Putative / Alpha-Ketoglutaric Dehydrogenase, Putative (EC 1.2.4.2), encoded by ncz:NCTC10294_00860.
- Glutaryl-CoA + Dihydrolipoamide <=> CoA + H+ + S-Glutaryldihydrolipoamide-E in the cytosol. 2-oxoacid dehydrogenase family protein (EC 2.3.1.61), encoded by ncz:NCTC10294_00859.
- N6,N6,N6-Trimethyl-L-lysine + 2 Protein <=> 2 H2O + Protein N6,N6,N6-trimethyl-L-lysine in the cytosol. rxn11598 (EC 3.4.-.-), no gene assigned.

Subsystem: Lysine degradation